MODELRICHARDS 2016 (fcentler/microbialSim): genome-scale metabolic model of an organism or community that the file does not name
File MODELRICHARDS 2016.xml in the GitHub repository fcentler/microbialSim.
This model is described in the article:
Hydrogenotrophic methanogenesis occurs in multiple environments, ranging from the intestinal tracts of animals to anaerobic sediments and hot springs. Energy conservation in hydrogenotrophic methanogens was long a mystery; only within the last decade was it reported that net energy conservation for growth depends on electron bifurcation. In this work, we focus on Methanococcus maripaludis, a well-studied hydrogenotrophic marine methanogen. To better understand hydrogenotrophic methanogenesis and compare it with methylotrophic methanogenesis that utilizes oxidative phosphorylation rather than electron bifurcation, we have built iMR539, a genome scale metabolic reconstruction that accounts for 539 of the 1,722 protein-coding genes of M. maripaludis strain S2. Our reconstructed metabolic network uses recent literature to not only represent the central electron bifurcation reaction but also incorporate vital biosynthesis and assimilation pathways, including unique cofactor and coenzyme syntheses. We show that our model accurately predicts experimental growth and gene knockout data, with 93% accuracy and a Matthews correlation coefficient of 0.78. Furthermore, we use our metabolic network reconstruction to probe the implications of electron bifurcation by showing its essentiality, as well as investigating the infeasibility of aceticlastic methanogenesis in the network. Additionally, we demonstrate a method of applying thermodynamic constraints to a metabolic model to quickly estim
This model is hosted on BioModels Database and identified by: MODEL1607200000.
To cite BioModels Database, please use: BioModels Database: An enhanced, curated and annotated resource for published quantitative kinetic models.
To the extent possible under law, all copyright and related or neighbouring rights to this encoded model have been dedicated to the public domain worldwide. Please refer to CC0 Public Domain Dedication for more information.

The model has 688 reactions, 710 metabolites and 539 genes. Metabolites by compartment: cytosol 657, extracellular 53.

Subsystems (reactions, genes):
- Exchange: 57, 0
- Transport: 45, 71
- Reactions with no subsystem: 35, 27
- Glycerolipid and Glycerophospholipid Metabolism (Bacteria): 30, 5
- Coenzyme B12 Biosynthesis: 28, 20
- Protein Degradation: 19, 2
- Purine Conversions: 19, 8
- Pyrimidine Conversions: 18, 9
- Coenzyme B Biosynthesis: 17, 4
- Archaeal Lipids: 16, 12
- Tetrahydromethanopterin Biosynthesis: 16, 7
- Biotin Biosynthesis: 15, 6
- Branched Chain Amino Acid Biosynthesis: 14, 10
- Coenzyme A Biosynthesis: 14, 9
- Amino Acid Biosynthesis: 14, 11
- Methanogenesis: 14, 100
- De Novo Purine Biosynthesis: 13, 13
- Fatty Acid Biosynthesis: 13, 1
- Archaellin Synthesis: 13, 14
- Glycolysis and Gluconeogenesis: 12, 12
- Histidine Biosynthesis: 11, 13
- Methionine Biosynthesis: 10, 7
- Chorismate Synthesis: 10, 8
- Heme and Siroheme Biosynthesis: 10, 11
- Teichoic and Lipoteichoic Acids Biosynthesis: 10, 1
- Unsaturated Fatty Acid Biosynthesis: 10, 1
- Arginine Biosynthesis: 9, 8
- NAD/NADP Cofactor Biosynthesis: 9, 6
- Tryptophan Synthesis: 9, 7
- Coenzyme F420 Biosynthesis: 9, 7
- Methylglyoxal Metabolism: 9, 3
- Folate Biosynthesis: 8, 5
- Riboflavin, FMN, and FAD Metabolism: 8, 4
- Lysine Biosynthesis DAP Pathway: 8, 7
- Isoprenoid Biosynthesis: 8, 7
- Peptidoglycan Biosynthesis: 7, 4
- De Novo Pyrimidine Synthesis: 7, 11
- Menaquinone and Phylloquinone Biosynthesis: 7, 0
- Methanofuran Biosynthesis: 7, 6
- Pentose Phosphate Pathway: 6, 6
- Thiamin Biosynthesis: 6, 4
- Selenocysteine metabolism: 6, 4
- Coenzyme M Biosynthesis: 5, 5
- Coenzyme F430 Biosynthesis: 5, 0
- Ribonucleotide Reduction: 4, 1
- Threonine and Homoserine Biosynthesis: 4, 3
- Methionine Salvage: 4, 4
- TCA Cycle: 4, 9
- Glycine and Serine Utilization: 4, 5
- Arginine and Ornithine Degradation: 4, 2
- Polyprenyl Diphosphate Biosynthesis: 4, 1
- Serine Biosynthesis: 3, 5
- Polyamine Metabolism: 3, 2
- Glutamine/Glutamate/Aspartate/Asparagine Biosynthesis: 3, 5
- Acetoin, Butanediol Metabolism: 3, 3
- Protein Acetylation and Deacetylation in Bacteria: 3, 1
- Sialic Acid Metabolism: 3, 3
- Ubiquionine Biosynthesis: 3, 2
- Threonine Degradation: 3, 1
- N-Linked Glycosylation in Bacteria: 2, 1
- Phenylalanine and Tyrosine Branches from Chorismate: 2, 3
- Branched Chain Amino Acid Degradation Regulons: 2, 2
- tRNA Modification (Bacteria): 2, 3
- Pyruvate Metabolism II: Acetyl-CoA, Acetogenesis from Pyruvate: 2, 2
- Sucrose Metabolism: 2, 2
- cAMP Signaling in Bacteria: 2, 3
- dTDP-Rhamnose Synthesis: 2, 2
- Glycine Biosynthesis: 2, 1
- KDO2-Lipid A Biosynthesis: 2, 2
- Glutathione Biosynthesis: 2, 2
- Glycolysis: 2, 1
- Glycolate, Glyoxylate Interconversions: 2, 0
- Purine conversions: 2, 1
- Protocatechuate branch of beta-ketoadipate pathway: 1, 2
- Glyoxylate Bypass: 1, 1
- Lysine Degradation: 1, 1
- Selenocysteine Metabolism: 1, 1
- Creatine and Creatinine Degradation: 1, 1
- Ribosome LSU (Bacteria): 1, 18
- Formaldehyde Assimilation: Ribulose Monophosphate Pathway: 1, 1
- DNA-Replication: 1, 7
- Alanine Biosynthesis: 1, 1
- Valine, Leucine, and Isoleucine Biosynthesis: 1, 1
- Pyridoxin(Vitamin B6) Biosynthesis: 1, 2
- rRNA Modification (Bacteria): 1, 1
- Glycine Reductase, Sarcosine Reductase, and Betaine Reductase: 1, 2
- Nitrogen Fixation: 1, 6
- Methionine Degradation: 1, 2
- Pyruvate Alanine Serine Interconversions: 1, 1
- Sphingolipid Biosynthesis: 1, 1
- Pyruvate:Ferredoxin Oxidoreductase: 1, 6
- Teichuronic Acid Biosynthesis: 1, 1
- tRNA Aminoacylation: 1, 1
- L-Fucose Utilization: 1, 1
- HMG CoA Synthesis: 1, 1
- Methionine Biosynthesis/Degradation: 1, 1
- Branched Chain Amino Acid Synthesis: 1, 2
- Theronine and Homoserine Biosynthesis: 1, 3
- Glycogen Metabolism: 1, 1
- Thioredoxin-disulfide Reductase: 1, 1
- Peptide Methionine Sufoxide Reductase: 1, 1
- Lysine Biosynthesis: 1, 1
- Mannose Metabolism: 1, 2
- Succinate Dehydrogenase: 1, 2
- Coenzyme B12 Synthesis: 1, 1
- HPr Catabolite Repression System: 1, 1
- Polyamine Metabnolism: 1, 1
- Non-Growth Associated Maintenance: 1, 0
- Hydroxyaromatic Decarboxylase Family: 1, 2
- Pyridoxin Biosynthesis: 1, 1
- Glutathione: Biosynthesis and gamma-Glutamyl Cycle: 1, 0
- Phenylalanine Synthesis: 1, 0
- CO2 Uptake, Carboxysome: 1, 2
- LOS Core Oligosaccharide Biosynthesis: 1, 3
- Inorganic Sulfur Assimilation: 1, 0
- Glutathione: Redox Cycle: 1, 1
- LOS core oligosaccharide biosynthesis: 1, 1
- Triacylglycerol Metabolism: 1, 1
- Pyruvate Metabolism I: Anaplerotic Reactions, PEP: 1, 2
- Formate Hydrogenase: 1, 1
- Sulfur Assimilation: 1, 1
- Serine-Glyoxylate Cycle: 1, 0

Biomass reaction GramNegativeBiomass auto biomass: 0.246697 L-Arginine [cytosol] + 0.00309647 CoA [cytosol] + 0.127801 L-Methionine [cytosol] + 168.416 H2O [cytosol] + 0.427934 L-Alanine [cytosol] + 0.211073 L-Threonine [cytosol] + 0.00309647 NADP [cytosol] + 0.00309647 Mg [cytosol] + 0.00309647 NAD [cytosol] + 0.00309647 Riboflavin [cytosol] + 168.416 ATP [cytosol] + 0.200831 L-Aspartate [cytosol] + 0.50987 Glycine [cytosol] + 0.285438 L-Lysine [cytosol] + 0.179456 L-Serine [cytosol] + 0.00309647 Siroheme [cytosol] + 0.00309647 Fe2+ [cytosol] + 0.0841036 CTP [cytosol] + 0.135407 GTP [cytosol] + 0.00309647 Putrescine [cytosol] + 0.00309647 Spermidine [cytosol] + 0.219088 L-Glutamate [cytosol] + 0.219088 L-Glutamine [cytosol] + 0.0214393 dATP [cytosol] + 0.0761465 L-Cysteine [cytosol] + 0.0214393 TTP [cytosol] + 0.375389 L-Leucine [cytosol] + 0.00309647 K+ [cytosol] + 0.00309647 S-Adenosyl-L-methionine [cytosol] + Protein biosynthesis [cytosol] + 0.0908319 UTP [cytosol] + 0.120677 L-Tyrosine [cytosol] + DNA replication [cytosol] + 0.00309647 Co2+ [cytosol] + 0.200831 L-Asparagine [cytosol] + 0.0030965 H4MPT [cytosol] + 0.0030965 CoM [cytosol] + 0.00309647 FAD [cytosol] + 0.0472019 L-Tryptophan [cytosol] + 0.0106076 dCTP [cytosol] + 0.00309647 Pyridoxal phosphate [cytosol] + 0.184355 L-Proline [cytosol] + 0.00309647 TPP [cytosol] + 0.0030965 HTP [cytosol] + 0.0030965 Methanofuran [cytosol] + RNA transcription [cytosol] + 0.0030965 Coenzyme F420 [cytosol] + 0.241799 L-Isoleucine [cytosol] + 0.154519 L-Phenylalanine [cytosol] + 0.0106076 dGTP [cytosol] + 0.0792636 L-Histidine [cytosol] + 0.00309647 Cl- [cytosol] + 0.352233 L-Valine [cytosol] + 0.00309647 fe3 [cytosol] + 0.00309647 GSH [cytosol] + 0.00309647 Ca2+ [cytosol] + 0.00309647 Calomide [cytosol] + 0.00309647 ACP [cytosol] + 0.0030965 Factor F430 [cytosol] + 0.0030965 Coenzyme_F420-3[c0] [cytosol] + 0.0030965 Molybdenum [cytosol] + 0.0030965 Archaellin[e0] [extracellular] + 0.0030965 Selenoprotein [cytosol] + 0.0030965 Saturated_CDP-archaeol[c0] [cytosol] + 0.0030965 Saturated_Archaetidylserine[c0] [cytosol] => 168.416 H+ [cytosol] + 168.416 Phosphate [cytosol] + 168.416 ADP [cytosol] + 0.484612 PPi [cytosol] + 0.00309647 Dimethylbenzimidazole [cytosol] + 0.00309647 apo-ACP [cytosol] + Biomass [cytosol] + 0.00309647 Cobinamide [cytosol]